One subsystem of AGORA2 Edwardsiella tarda NBRC 105688, a genome-scale metabolic model of Edwardsiella tarda NBRC 105688, version 2.01: 1011 reactions (part 1 of 5).

- 1,5-Diaminopentane [extracellular space] ⇌ 1,5-Diaminopentane [periplasm]. 1,5-Diaminopentane diffusion extracellular to periplasm, no gene assigned.
- 1,5-Diaminopentane [cytosol] + proton [periplasm] + L-lysine [periplasm] ⇌ 1,5-Diaminopentane [periplasm] + proton [cytosol] + L-lysine [cytosol]. Lysine/Cadaverine antiporter, periplasmatic, no gene assigned.
- proton [periplasm] + L-lysine [periplasm] ⇌ proton [cytosol] + L-lysine [cytosol]. L-lysine reversible transport via proton symport, periplasmatic, no gene assigned.
- proton [periplasm] + L-lysine [cytosol] → proton [cytosol] + L-lysine [periplasm]. L-lysine transport out via proton antiport (cytoplasm to extracellular), periplasmatic, no gene assigned.
- L-lysine [extracellular space] ⇌ L-lysine [periplasm]. L-lysine diffusion extracellular to periplasm, no gene assigned.
- 1,5-Diaminopentane [cytosol] → 1,5-Diaminopentane [periplasm]. 1,5-Diaminopentane (cadaverine) export, periplasmatic, no gene assigned.
- 1-hydroxy S-ibuprofen-glucuronide [extracellular space] ⇌ 1-hydroxy S-ibuprofen-glucuronide [periplasm]. 1-hydroxy S-ibuprofen-glucuronide diffusion extracellular to periplasm, no gene assigned.
- 1-hydroxy S-ibuprofen-glucuronide [periplasm] + proton [periplasm] → 1-hydroxy S-ibuprofen-glucuronide [cytosol] + proton [cytosol]. Glucuronate transport in via proton symport (in),1-hydroxy S-ibuprofen-glucuronide, periplasmatic, no gene assigned.
- 1-hydroxy S-ibuprofen [cytosol] → 1-hydroxy S-ibuprofen [periplasm]. beta-glucuronidase reaction product export,1-hydroxy S-ibuprofen, periplasmatic, no gene assigned.
- 1-hydroxy S-ibuprofen [extracellular space] ⇌ 1-hydroxy S-ibuprofen [periplasm]. 1-hydroxy S-ibuprofen diffusion extracellular to periplasm, no gene assigned.
- 1-OH-midazolam-glucuronide [extracellular space] ⇌ 1-OH-midazolam-glucuronide [periplasm]. 1-OH-midazolam-glucuronide diffusion extracellular to periplasm, no gene assigned.
- 1-OH-midazolam-glucuronide [periplasm] + proton [periplasm] → 1-OH-midazolam-glucuronide [cytosol] + proton [cytosol]. Glucuronate transport in via proton symport 1-OH-midazolam-glucuronide, periplasmatic, no gene assigned.
- 1-OH-midazolam [cytosol] → 1-OH-midazolam [periplasm]. beta-glucuronidase reaction product export 1-OH-midazolam, periplasmatic, no gene assigned.
- 1-OH-midazolam [extracellular space] ⇌ 1-OH-midazolam [periplasm]. 1-OH-midazolam diffusion extracellular to periplasm, no gene assigned.
- meso-2,6-Diaminoheptanedioate [extracellular space] ⇌ meso-2,6-Diaminoheptanedioate [periplasm]. meso-2,6-Diaminoheptanedioate diffusion extracellular to periplasm, no gene assigned.
- meso-2,6-Diaminoheptanedioate [periplasm] + proton [periplasm] ⇌ meso-2,6-Diaminoheptanedioate [cytosol] + proton [cytosol]. meso-2,6-Diaminoheptanedioate transport via proton symport, reversible, periplasmatic, no gene assigned.
- 2-hydroxy-atorvastatin-acyl-glucuronide [extracellular space] ⇌ 2-hydroxy-atorvastatin-acyl-glucuronide [periplasm]. 2-hydroxy-atorvastatin-acyl-glucuronide diffusion extracellular to periplasm, no gene assigned.
- 2-hydroxy-atorvastatin-acyl-glucuronide [periplasm] + proton [periplasm] → 2-hydroxy-atorvastatin-acyl-glucuronide [cytosol] + proton [cytosol]. Glucuronate transport in via proton symport 2-hydroxy-atorvastatin-acyl-glucuronide, periplasmatic, no gene assigned.
- 2-hydroxy-atorvastatin-acid / ortho-hydroxy-atorvastatin acid [cytosol] → 2-hydroxy-atorvastatin-acid / ortho-hydroxy-atorvastatin acid [periplasm]. beta-glucuronidase reaction product export 2-hydroxy-atorvastatin-acid / ortho-hydroxy-atorvastatin acid, periplasmatic, no gene assigned.
- 2-hydroxy-atorvastatin-acid / ortho-hydroxy-atorvastatin acid [extracellular space] ⇌ 2-hydroxy-atorvastatin-acid / ortho-hydroxy-atorvastatin acid [periplasm]. 2-hydroxy-atorvastatin-acid / ortho-hydroxy-atorvastatin acid diffusion extracellular to periplasm, no gene assigned.
- 2-hydroxy-atorvastatin-lactone-glucuronide [extracellular space] ⇌ 2-hydroxy-atorvastatin-lactone-glucuronide [periplasm]. 2-hydroxy-atorvastatin-lactone-glucuronide diffusion extracellular to periplasm, no gene assigned.
- 2-hydroxy-atorvastatin-lactone-glucuronide [periplasm] + proton [periplasm] → 2-hydroxy-atorvastatin-lactone-glucuronide [cytosol] + proton [cytosol]. Glucuronate transport in via proton symport 2-hydroxy-atorvastatin-lactone-glucuronide, periplasmatic, no gene assigned.
- 2-hydroxy-atorvastatin-lactone / ortho-hydroxy-atorvastatin lactone [cytosol] → 2-hydroxy-atorvastatin-lactone / ortho-hydroxy-atorvastatin lactone [periplasm]. beta-glucuronidase reaction product export 2-hydroxy-atorvastatin-lactone / ortho-hydroxy-atorvastatin lactone, periplasmatic, no gene assigned.
- 2-hydroxy-atorvastatin-lactone / ortho-hydroxy-atorvastatin lactone [extracellular space] ⇌ 2-hydroxy-atorvastatin-lactone / ortho-hydroxy-atorvastatin lactone [periplasm]. 2-hydroxy-atorvastatin-lactone / ortho-hydroxy-atorvastatin lactone diffusion extracellular to periplasm, no gene assigned.
- 2-hydroxy S-ibuprofen-glucuronide [extracellular space] ⇌ 2-hydroxy S-ibuprofen-glucuronide [periplasm]. 2-hydroxy S-ibuprofen-glucuronide diffusion extracellular to periplasm, no gene assigned.
- 2-hydroxy S-ibuprofen-glucuronide [periplasm] + proton [periplasm] → 2-hydroxy S-ibuprofen-glucuronide [cytosol] + proton [cytosol]. Glucuronate transport in via proton symport (in),2-hydroxy S-ibuprofen-glucuronide, periplasmatic, no gene assigned.
- 2-hydroxy-S-ibuprofen [cytosol] → 2-hydroxy-S-ibuprofen [periplasm]. beta-glucuronidase reaction product export,2-hydroxy-S-ibuprofen, periplasmatic, no gene assigned.
- 2-hydroxy-S-ibuprofen [extracellular space] ⇌ 2-hydroxy-S-ibuprofen [periplasm]. 2-hydroxy-S-ibuprofen diffusion extracellular to periplasm, no gene assigned.
- 2-Hydroxy Carbamazepine Glucuronide [extracellular space] ⇌ 2-Hydroxy Carbamazepine Glucuronide [periplasm]. 2-Hydroxy Carbamazepine Glucuronide diffusion extracellular to periplasm, no gene assigned.
- 2-Hydroxy Carbamazepine Glucuronide [periplasm] + proton [periplasm] → 2-Hydroxy Carbamazepine Glucuronide [cytosol] + proton [cytosol]. Glucuronate transport in via proton symport 2-Hydroxy Carbamazepine Glucuronide, periplasmatic, no gene assigned.
- 2-Hydroxycarbamazepine [cytosol] → 2-Hydroxycarbamazepine [periplasm]. beta-glucuronidase reaction product export 2-Hydroxycarbamazepine, periplasmatic, no gene assigned.
- 2-Hydroxycarbamazepine [extracellular space] ⇌ 2-Hydroxycarbamazepine [periplasm]. 2-Hydroxycarbamazepine diffusion extracellular to periplasm, no gene assigned.
- 2-Hydroxymetronidazole Glucuronide [extracellular space] ⇌ 2-Hydroxymetronidazole Glucuronide [periplasm]. 2-Hydroxymetronidazole Glucuronide diffusion extracellular to periplasm, no gene assigned.
- 2-Hydroxymetronidazole Glucuronide [periplasm] + proton [periplasm] → 2-Hydroxymetronidazole Glucuronide [cytosol] + proton [cytosol]. Glucuronate transport in via proton symport 2-Hydroxymetronidazole Glucuronide, periplasmatic, no gene assigned.
- 2-Hydroxymetronidazole [cytosol] → 2-Hydroxymetronidazole [periplasm]. beta-glucuronidase reaction product export 2-Hydroxymetronidazole, periplasmatic, no gene assigned.
- 2-Hydroxymetronidazole [extracellular space] ⇌ 2-Hydroxymetronidazole [periplasm]. 2-Hydroxymetronidazole diffusion extracellular to periplasm, no gene assigned.
- (3,4-dihydroxyphenyl)acetate [extracellular space] ⇌ (3,4-dihydroxyphenyl)acetate [periplasm]. (3,4-dihydroxyphenyl)acetate diffusion extracellular to periplasm, no gene assigned.
- (3,4-dihydroxyphenyl)acetate [periplasm] + proton [periplasm] ⇌ (3,4-dihydroxyphenyl)acetate [cytosol] + proton [cytosol]. (3,4-dihydroxyphenyl)acetate transport in via proton symport reversible, periplasmatic, no gene assigned.
- 3-hydroxy S-ibuprofen-glucuronide [extracellular space] ⇌ 3-hydroxy S-ibuprofen-glucuronide [periplasm]. 3-hydroxy S-ibuprofen-glucuronide diffusion extracellular to periplasm, no gene assigned.
- 3-hydroxy S-ibuprofen-glucuronide [periplasm] + proton [periplasm] → 3-hydroxy S-ibuprofen-glucuronide [cytosol] + proton [cytosol]. Glucuronate transport in via proton symport (in),3-hydroxy S-ibuprofen-glucuronide, periplasmatic, no gene assigned.
- 3-hydroxy S-ibuprofen [cytosol] → 3-hydroxy S-ibuprofen [periplasm]. beta-glucuronidase reaction product export,3-hydroxy S-ibuprofen, periplasmatic, no gene assigned.
- 3-hydroxy S-ibuprofen [extracellular space] ⇌ 3-hydroxy S-ibuprofen [periplasm]. 3-hydroxy S-ibuprofen diffusion extracellular to periplasm, no gene assigned.
- 3-methoxy-acetaminophen [cytosol] → 3-methoxy-acetaminophen [periplasm]. beta-glucuronidase reaction product export 3-methoxy-acetaminophen, periplasmatic, no gene assigned.
- 3-methoxy-acetaminophen [extracellular space] ⇌ 3-methoxy-acetaminophen [periplasm]. 3-methoxy-acetaminophen diffusion extracellular to periplasm, no gene assigned.
- 3-Hydroxy Carbamazepine Glucuronide [extracellular space] ⇌ 3-Hydroxy Carbamazepine Glucuronide [periplasm]. 3-Hydroxy Carbamazepine Glucuronide diffusion extracellular to periplasm, no gene assigned.
- 3-Hydroxy Carbamazepine Glucuronide [periplasm] + proton [periplasm] → 3-Hydroxy Carbamazepine Glucuronide [cytosol] + proton [cytosol]. Glucuronate transport in via proton symport 3-Hydroxy Carbamazepine Glucuronide, periplasmatic, no gene assigned.
- 3-Hydroxycarbamazepine [cytosol] → 3-Hydroxycarbamazepine [periplasm]. beta-glucuronidase reaction product export 3-Hydroxycarbamazepine, periplasmatic, no gene assigned.
- 3-Hydroxycarbamazepine [extracellular space] ⇌ 3-Hydroxycarbamazepine [periplasm]. 3-Hydroxycarbamazepine diffusion extracellular to periplasm, no gene assigned.
- 3-Hydroxydesloratadine Glucuronide [extracellular space] ⇌ 3-Hydroxydesloratadine Glucuronide [periplasm]. 3-Hydroxydesloratadine Glucuronide diffusion extracellular to periplasm, no gene assigned.
- 3-Hydroxydesloratadine Glucuronide [periplasm] + proton [periplasm] → 3-Hydroxydesloratadine Glucuronide [cytosol] + proton [cytosol]. Glucuronate transport in via proton symport 3-Hydroxydesloratadine Glucuronide, periplasmatic, no gene assigned.
- 3-Hydroxydesloratadine [cytosol] → 3-Hydroxydesloratadine [periplasm]. beta-glucuronidase reaction product export 3-Hydroxydesloratadine, periplasmatic, no gene assigned.
- 3-Hydroxydesloratadine [extracellular space] ⇌ 3-Hydroxydesloratadine [periplasm]. 3-Hydroxydesloratadine diffusion extracellular to periplasm, no gene assigned.
- 3-Hydroxy N-Desethylamiodarone Glucuronide (3-Hydroxy_MDEA_Glc) (M15) [extracellular space] ⇌ 3-Hydroxy N-Desethylamiodarone Glucuronide (3-Hydroxy_MDEA_Glc) (M15) [periplasm]. 3-Hydroxy N-Desethylamiodarone Glucuronide (3-Hydroxy_MDEA_Glc) (M15) diffusion extracellular to periplasm, no gene assigned.
- 3-Hydroxy N-Desethylamiodarone Glucuronide (3-Hydroxy_MDEA_Glc) (M15) [periplasm] + proton [periplasm] → 3-Hydroxy N-Desethylamiodarone Glucuronide (3-Hydroxy_MDEA_Glc) (M15) [cytosol] + proton [cytosol]. Glucuronate transport in via proton symport 3-Hydroxy N-Desethylamiodarone Glucuronide (3-Hydroxy_MDEA_Glc) (M15), periplasmatic, no gene assigned.
- 3-Hydroxy N-Desethylamiodarone (3-Hydroxy_MDEA) (M8) [cytosol] → 3-Hydroxy N-Desethylamiodarone (3-Hydroxy_MDEA) (M8) [periplasm]. beta-glucuronidase reaction product export 3-Hydroxy N-Desethylamiodarone (3-Hydroxy_MDEA) (M8), periplasmatic, no gene assigned.
- 3-Hydroxy N-Desethylamiodarone (3-Hydroxy_MDEA) (M8) [extracellular space] ⇌ 3-Hydroxy N-Desethylamiodarone (3-Hydroxy_MDEA) (M8) [periplasm]. 3-Hydroxy N-Desethylamiodarone (3-Hydroxy_MDEA) (M8) diffusion extracellular to periplasm, no gene assigned.
- 3-Hydroxymorphinan O-Glucuronide [extracellular space] ⇌ 3-Hydroxymorphinan O-Glucuronide [periplasm]. 3-Hydroxymorphinan O-Glucuronide diffusion extracellular to periplasm, no gene assigned.
- 3-Hydroxymorphinan O-Glucuronide [periplasm] + proton [periplasm] → 3-Hydroxymorphinan O-Glucuronide [cytosol] + proton [cytosol]. Glucuronate transport in via proton symport 3-Hydroxymorphinan O-Glucuronide, periplasmatic, no gene assigned.
- 3-Hydroxymorphinan [cytosol] → 3-Hydroxymorphinan [periplasm]. beta-glucuronidase reaction product export 3-Hydroxymorphinan, periplasmatic, no gene assigned.
- 3-Hydroxymorphinan [extracellular space] ⇌ 3-Hydroxymorphinan [periplasm]. 3-Hydroxymorphinan diffusion extracellular to periplasm, no gene assigned.
- 4-Aminobutanoate [extracellular space] ⇌ 4-Aminobutanoate [periplasm]. 4-Aminobutanoate diffusion extracellular to periplasm, no gene assigned.
- 4-Aminobutanoate [cytosol] + L-glutamate [periplasm] ⇌ 4-Aminobutanoate [periplasm] + L-glutamate [cytosol]. 4-aminobutyrate/glutamate antiport, periplasmatic, no gene assigned.
- L-glutamate [periplasm] + proton [periplasm] ⇌ L-glutamate [cytosol] + proton [cytosol]. L-glutamate transport via proton symport, reversible, periplasmatic, no gene assigned.
- 4-Dehydroxytempol 1-O-Glucuronide [extracellular space] ⇌ 4-Dehydroxytempol 1-O-Glucuronide [periplasm]. 4-Dehydroxytempol 1-O-Glucuronide diffusion extracellular to periplasm, no gene assigned.
- 4-Dehydroxytempol 1-O-Glucuronide [periplasm] + proton [periplasm] → 4-Dehydroxytempol 1-O-Glucuronide [cytosol] + proton [cytosol]. Glucuronate transport in via proton symport 4-Dehydroxytempol 1-O-Glucuronide, periplasmatic, no gene assigned.
- 4-Dehydroxytempol [cytosol] → 4-Dehydroxytempol [periplasm]. beta-glucuronidase reaction product export 4-Dehydroxytempol, periplasmatic, no gene assigned.
- 4-Dehydroxytempol [extracellular space] ⇌ 4-Dehydroxytempol [periplasm]. 4-Dehydroxytempol diffusion extracellular to periplasm, no gene assigned.
- 4-OH-midazolam-glucuronide [extracellular space] ⇌ 4-OH-midazolam-glucuronide [periplasm]. 4-OH-midazolam-glucuronide diffusion extracellular to periplasm, no gene assigned.
- 4-OH-midazolam-glucuronide [periplasm] + proton [periplasm] → 4-OH-midazolam-glucuronide [cytosol] + proton [cytosol]. Glucuronate transport in via proton symport 4-OH-midazolam-glucuronide, periplasmatic, no gene assigned.
- 4-OH-midazolam [cytosol] → 4-OH-midazolam [periplasm]. beta-glucuronidase reaction product export 4-OH-midazolam, periplasmatic, no gene assigned.
- 4-OH-midazolam [extracellular space] ⇌ 4-OH-midazolam [periplasm]. 4-OH-midazolam diffusion extracellular to periplasm, no gene assigned.
- 4-Hydroxydiclofenac Glucuronide [extracellular space] ⇌ 4-Hydroxydiclofenac Glucuronide [periplasm]. 4-Hydroxydiclofenac Glucuronide diffusion extracellular to periplasm, no gene assigned.
- 4-Hydroxydiclofenac Glucuronide [periplasm] + proton [periplasm] → 4-Hydroxydiclofenac Glucuronide [cytosol] + proton [cytosol]. Glucuronate transport in via proton symport 4-Hydroxydiclofenac Glucuronide, periplasmatic, no gene assigned.
- 4-Hydroxydiclofenac [cytosol] → 4-Hydroxydiclofenac [periplasm]. beta-glucuronidase reaction product export 4-Hydroxydiclofenac, periplasmatic, no gene assigned.
- 4-Hydroxydiclofenac [extracellular space] ⇌ 4-Hydroxydiclofenac [periplasm]. 4-Hydroxydiclofenac diffusion extracellular to periplasm, no gene assigned.
- 4-Hydroxybenzyl Ketoprofen Glucuronide [extracellular space] ⇌ 4-Hydroxybenzyl Ketoprofen Glucuronide [periplasm]. 4-Hydroxybenzyl Ketoprofen Glucuronide diffusion extracellular to periplasm, no gene assigned.
- 4-Hydroxybenzyl Ketoprofen Glucuronide [periplasm] + proton [periplasm] → 4-Hydroxybenzyl Ketoprofen Glucuronide [cytosol] + proton [cytosol]. Glucuronate transport in via proton symport 4-Hydroxybenzyl Ketoprofen Glucuronide, periplasmatic, no gene assigned.
- 4-Hydroxybenzyl Ketoprofen [cytosol] → 4-Hydroxybenzyl Ketoprofen [periplasm]. beta-glucuronidase reaction product export 4-Hydroxybenzyl Ketoprofen, periplasmatic, no gene assigned.
- 4-Hydroxybenzyl Ketoprofen [extracellular space] ⇌ 4-Hydroxybenzyl Ketoprofen [periplasm]. 4-Hydroxybenzyl Ketoprofen diffusion extracellular to periplasm, no gene assigned.
- 4-Hydroxy Levamisole Glucuronide [extracellular space] ⇌ 4-Hydroxy Levamisole Glucuronide [periplasm]. 4-Hydroxy Levamisole Glucuronide diffusion extracellular to periplasm, no gene assigned.
- 4-Hydroxy Levamisole Glucuronide [periplasm] + proton [periplasm] → 4-Hydroxy Levamisole Glucuronide [cytosol] + proton [cytosol]. Glucuronate transport in via proton symport 4-Hydroxy Levamisole Glucuronide, periplasmatic, no gene assigned.
- 4-Hydroxy Levamisole (M1) [cytosol] → 4-Hydroxy Levamisole (M1) [periplasm]. beta-glucuronidase reaction product export 4-Hydroxy Levamisole (M1), periplasmatic, no gene assigned.
- 4-Hydroxy Levamisole (M1) [extracellular space] ⇌ 4-Hydroxy Levamisole (M1) [periplasm]. 4-Hydroxy Levamisole (M1) diffusion extracellular to periplasm, no gene assigned.
- 4-Hydroxymethamphetamine Glucuronide [extracellular space] ⇌ 4-Hydroxymethamphetamine Glucuronide [periplasm]. 4-Hydroxymethamphetamine Glucuronide diffusion extracellular to periplasm, no gene assigned.
- 4-Hydroxymethamphetamine Glucuronide [periplasm] + proton [periplasm] → 4-Hydroxymethamphetamine Glucuronide [cytosol] + proton [cytosol]. Glucuronate transport in via proton symport 4-Hydroxymethamphetamine Glucuronide, periplasmatic, no gene assigned.
- 4-Hydroxymethamphetamine [cytosol] → 4-Hydroxymethamphetamine [periplasm]. beta-glucuronidase reaction product export 4-Hydroxymethamphetamine, periplasmatic, no gene assigned.
- 4-Hydroxymethamphetamine [extracellular space] ⇌ 4-Hydroxymethamphetamine [periplasm]. 4-Hydroxymethamphetamine diffusion extracellular to periplasm, no gene assigned.
- 4-Hydroxypropranolol Glucuronide [extracellular space] ⇌ 4-Hydroxypropranolol Glucuronide [periplasm]. 4-Hydroxypropranolol Glucuronide diffusion extracellular to periplasm, no gene assigned.
- 4-Hydroxypropranolol Glucuronide [periplasm] + proton [periplasm] → 4-Hydroxypropranolol Glucuronide [cytosol] + proton [cytosol]. Glucuronate transport in via proton symport 4-Hydroxypropranolol Glucuronide, periplasmatic, no gene assigned.
- 4-Hydroxypropanolol [cytosol] → 4-Hydroxypropanolol [periplasm]. beta-glucuronidase reaction product export 4-Hydroxypropanolol, periplasmatic, no gene assigned.
- 4-Hydroxypropanolol [extracellular space] ⇌ 4-Hydroxypropanolol [periplasm]. 4-Hydroxypropanolol diffusion extracellular to periplasm, no gene assigned.
- 4-Hydroxy Triazolam Glucuronide [extracellular space] ⇌ 4-Hydroxy Triazolam Glucuronide [periplasm]. 4-Hydroxy Triazolam Glucuronide diffusion extracellular to periplasm, no gene assigned.
- 4-Hydroxy Triazolam Glucuronide [periplasm] + proton [periplasm] → 4-Hydroxy Triazolam Glucuronide [cytosol] + proton [cytosol]. Glucuronate transport in via proton symport 4-Hydroxy Triazolam Glucuronide, periplasmatic, no gene assigned.
- 4-Hydroxytriazolam [cytosol] → 4-Hydroxytriazolam [periplasm]. beta-glucuronidase reaction product export 4-Hydroxytriazolam, periplasmatic, no gene assigned.
- 4-Hydroxytriazolam [extracellular space] ⇌ 4-Hydroxytriazolam [periplasm]. 4-Hydroxytriazolam diffusion extracellular to periplasm, no gene assigned.
- 4-Hydroxyvoriconazole Glucuronide [extracellular space] ⇌ 4-Hydroxyvoriconazole Glucuronide [periplasm]. 4-Hydroxyvoriconazole Glucuronide diffusion extracellular to periplasm, no gene assigned.
- 4-Hydroxyvoriconazole Glucuronide [periplasm] + proton [periplasm] → 4-Hydroxyvoriconazole Glucuronide [cytosol] + proton [cytosol]. Glucuronate transport in via proton symport 4-Hydroxyvoriconazole Glucuronide, periplasmatic, no gene assigned.
- 4-Hydroxyvoriconazole [cytosol] → 4-Hydroxyvoriconazole [periplasm]. beta-glucuronidase reaction product export 4-Hydroxyvoriconazole, periplasmatic, no gene assigned.
- 4-Hydroxyvoriconazole [extracellular space] ⇌ 4-Hydroxyvoriconazole [periplasm]. 4-Hydroxyvoriconazole diffusion extracellular to periplasm, no gene assigned.
- 5-Fluorouracil [extracellular space] ⇌ 5-Fluorouracil [periplasm]. 5-Fluorouracil diffusion extracellular to periplasm, no gene assigned.
- 5-Fluorouracil [periplasm] ⇌ 5-Fluorouracil [cytosol]. 5-Fluorouracil transport via Faciliated Diffusion, periplasmatic, no gene assigned.
- 5-hydroxy-fluvastatin-glucuronide [extracellular space] ⇌ 5-hydroxy-fluvastatin-glucuronide [periplasm]. 5-hydroxy-fluvastatin-glucuronide diffusion extracellular to periplasm, no gene assigned.
- 5-hydroxy-fluvastatin-glucuronide [periplasm] + proton [periplasm] → 5-hydroxy-fluvastatin-glucuronide [cytosol] + proton [cytosol]. Glucuronate transport in via proton symport 5-hydroxy-fluvastatin-glucuronide, periplasmatic, no gene assigned.
- 5-hydroxy-fluvastatin [cytosol] → 5-hydroxy-fluvastatin [periplasm]. beta-glucuronidase reaction product export 5-hydroxy-fluvastatin, periplasmatic, no gene assigned.
- 5-hydroxy-fluvastatin [extracellular space] ⇌ 5-hydroxy-fluvastatin [periplasm]. 5-hydroxy-fluvastatin diffusion extracellular to periplasm, no gene assigned.
- 5-Hydroxy-Sulfapyridine-O-Glucuronide [extracellular space] ⇌ 5-Hydroxy-Sulfapyridine-O-Glucuronide [periplasm]. 5-Hydroxy-Sulfapyridine-O-Glucuronide diffusion extracellular to periplasm, no gene assigned.
- 5-Hydroxy-Sulfapyridine-O-Glucuronide [periplasm] + proton [periplasm] → 5-Hydroxy-Sulfapyridine-O-Glucuronide [cytosol] + proton [cytosol]. Glucuronate transport in via proton symport 5-Hydroxy-Sulfapyridine-O-Glucuronide, periplasmatic, no gene assigned.
- 5-Hydroxy-Sulfapyridine [cytosol] → 5-Hydroxy-Sulfapyridine [periplasm]. beta-glucuronidase reaction product export 5-Hydroxy-Sulfapyridine, periplasmatic, no gene assigned.
- 5-Hydroxy-Sulfapyridine [extracellular space] ⇌ 5-Hydroxy-Sulfapyridine [periplasm]. 5-Hydroxy-Sulfapyridine diffusion extracellular to periplasm, no gene assigned.
- 6-beta-OH-gliclazide-glucuronide [extracellular space] ⇌ 6-beta-OH-gliclazide-glucuronide [periplasm]. 6-beta-OH-gliclazide-glucuronide diffusion extracellular to periplasm, no gene assigned.
- 6-beta-OH-gliclazide-glucuronide [periplasm] + proton [periplasm] → 6-beta-OH-gliclazide-glucuronide [cytosol] + proton [cytosol]. Glucuronate transport in via proton symport 6-beta-OH-gliclazide-glucuronide, periplasmatic, no gene assigned.
- 6-beta-OH-gliclazide [cytosol] → 6-beta-OH-gliclazide [periplasm]. beta-glucuronidase reaction product export 6-beta-OH-gliclazide, periplasmatic, no gene assigned.
- 6-beta-OH-gliclazide [extracellular space] ⇌ 6-beta-OH-gliclazide [periplasm]. 6-beta-OH-gliclazide diffusion extracellular to periplasm, no gene assigned.
- 6-hydroxy-fluvastatin-glucuronide [extracellular space] ⇌ 6-hydroxy-fluvastatin-glucuronide [periplasm]. 6-hydroxy-fluvastatin-glucuronide diffusion extracellular to periplasm, no gene assigned.
- 6-hydroxy-fluvastatin-glucuronide [periplasm] + proton [periplasm] → 6-hydroxy-fluvastatin-glucuronide [cytosol] + proton [cytosol]. Glucuronate transport in via proton symport 6-hydroxy-fluvastatin-glucuronide, periplasmatic, no gene assigned.
- 6-hydroxy-fluvastatin [cytosol] → 6-hydroxy-fluvastatin [periplasm]. beta-glucuronidase reaction product export 6-hydroxy-fluvastatin, periplasmatic, no gene assigned.
- 6-hydroxy-fluvastatin [extracellular space] ⇌ 6-hydroxy-fluvastatin [periplasm]. 6-hydroxy-fluvastatin diffusion extracellular to periplasm, no gene assigned.
- 7-Aminoclonazepam [extracellular space] ⇌ 7-Aminoclonazepam [periplasm]. 7-Aminoclonazepam diffusion extracellular to periplasm, no gene assigned.
- 7-Aminoclonazepam [periplasm] ⇌ 7-Aminoclonazepam [cytosol]. 7-Aminoclonazepam transport, reversible, hypothetical reaction, periplasmatic, no gene assigned.
- 7-beta-OH-gliclazide-glucuronide [extracellular space] ⇌ 7-beta-OH-gliclazide-glucuronide [periplasm]. 7-beta-OH-gliclazide-glucuronide diffusion extracellular to periplasm, no gene assigned.
- 7-beta-OH-gliclazide-glucuronide [periplasm] + proton [periplasm] → 7-beta-OH-gliclazide-glucuronide [cytosol] + proton [cytosol]. Glucuronate transport in via proton symport (in),7-beta-OH-gliclazide-glucuronide, periplasmatic, no gene assigned.
- 7-beta-OH-gliclazide [cytosol] → 7-beta-OH-gliclazide [periplasm]. beta-glucuronidase reaction product export,7-beta-OH-gliclazide, periplasmatic, no gene assigned.
- 7-beta-OH-gliclazide [extracellular space] ⇌ 7-beta-OH-gliclazide [periplasm]. 7-beta-OH-gliclazide diffusion extracellular to periplasm, no gene assigned.
- 7-hydroxy-Efavirenz Glucuronide [extracellular space] ⇌ 7-hydroxy-Efavirenz Glucuronide [periplasm]. 7-hydroxy-Efavirenz Glucuronide diffusion extracellular to periplasm, no gene assigned.
- 7-hydroxy-Efavirenz Glucuronide [periplasm] + proton [periplasm] → 7-hydroxy-Efavirenz Glucuronide [cytosol] + proton [cytosol]. Glucuronate transport in via proton symport 7-hydroxy-Efavirenz Glucuronide, periplasmatic, no gene assigned.
- 7-hydroxy-Efavirenz [cytosol] → 7-hydroxy-Efavirenz [periplasm]. beta-glucuronidase reaction product export 7-hydroxy-Efavirenz, periplasmatic, no gene assigned.
- 7-hydroxy-Efavirenz [extracellular space] ⇌ 7-hydroxy-Efavirenz [periplasm]. 7-hydroxy-Efavirenz diffusion extracellular to periplasm, no gene assigned.
- 8,14-Dihydroxyefavirenz Glucuronide [extracellular space] ⇌ 8,14-Dihydroxyefavirenz Glucuronide [periplasm]. 8,14-Dihydroxyefavirenz Glucuronide diffusion extracellular to periplasm, no gene assigned.
- 8,14-Dihydroxyefavirenz Glucuronide [periplasm] + proton [periplasm] → 8,14-Dihydroxyefavirenz Glucuronide [cytosol] + proton [cytosol]. Glucuronate transport in via proton symport 8 14-Dihydroxyefavirenz Glucuronide, periplasmatic, no gene assigned.
- 8,14-Dihydroxyefavirenz [cytosol] → 8,14-Dihydroxyefavirenz [periplasm]. beta-glucuronidase reaction product export 8 14-Dihydroxyefavirenz, periplasmatic, no gene assigned.
- 8,14-Dihydroxyefavirenz [extracellular space] ⇌ 8,14-Dihydroxyefavirenz [periplasm]. 8,14-Dihydroxyefavirenz diffusion extracellular to periplasm, no gene assigned.
- 8-hydroxy-Efavirenz Glucuronide [extracellular space] ⇌ 8-hydroxy-Efavirenz Glucuronide [periplasm]. 8-hydroxy-Efavirenz Glucuronide diffusion extracellular to periplasm, no gene assigned.
- 8-hydroxy-Efavirenz Glucuronide [periplasm] + proton [periplasm] → 8-hydroxy-Efavirenz Glucuronide [cytosol] + proton [cytosol]. Glucuronate transport in via proton symport 8-hydroxy-Efavirenz Glucuronide, periplasmatic, no gene assigned.
- 8-hydroxy-Efavirenz [cytosol] → 8-hydroxy-Efavirenz [periplasm]. beta-glucuronidase reaction product export 8-hydroxy-Efavirenz, periplasmatic, no gene assigned.
- 8-hydroxy-Efavirenz [extracellular space] ⇌ 8-hydroxy-Efavirenz [periplasm]. 8-hydroxy-Efavirenz diffusion extracellular to periplasm, no gene assigned.
- Acetoacetate [extracellular space] ⇌ Acetoacetate [periplasm]. acetoacetate diffusion extracellular to periplasm, no gene assigned.
- Acetoacetate [periplasm] + proton [periplasm] ⇌ Acetoacetate [cytosol] + proton [cytosol]. Acetoacetate Transport via Proton Symport, periplasmatic, no gene assigned.
- Acetaldehyde [extracellular space] ⇌ Acetaldehyde [periplasm]. acetaldehyde diffusion extracellular to periplasm, no gene assigned.
- Acetaldehyde [periplasm] ⇌ Acetaldehyde [cytosol]. Acetaldehyde Reversible Transport, periplasmatic, no gene assigned.
- N-acetyl-D-glucosamine [extracellular space] ⇌ N-acetyl-D-glucosamine [periplasm]. N-acetyl-D-glucosamine diffusion extracellular to periplasm, no gene assigned.
- N-acetyl-D-glucosamine [periplasm] + Phosphoenolpyruvate [cytosol] → N-acetyl-D-glucosamine 6-phosphate(2-) [cytosol] + Pyruvate [cytosol]. N-Acetyl-D-glucosamine transport via PEP:Pyr PTS, periplasmatic, no gene assigned.
- proton [periplasm] + Pyruvate [periplasm] ⇌ proton [cytosol] + Pyruvate [cytosol]. Transport of Pyruvate Reversible via Proton Symport, periplasmatic, no gene assigned.
- Acetaminophen glucuronide [extracellular space] ⇌ Acetaminophen glucuronide [periplasm]. Acetaminophen glucuronide diffusion extracellular to periplasm, no gene assigned.
- Acetaminophen glucuronide [periplasm] + proton [periplasm] → Acetaminophen glucuronide [cytosol] + proton [cytosol]. Glucuronate transport in via proton symport Acetaminophen glucuronide, periplasmatic, no gene assigned.
- Acetaminophen Glucuronide [extracellular space] ⇌ Acetaminophen Glucuronide [periplasm]. Acetaminophen Glucuronide diffusion extracellular to periplasm, no gene assigned.
- Acetaminophen Glucuronide [periplasm] + proton [periplasm] → Acetaminophen Glucuronide [cytosol] + proton [cytosol]. Glucuronate transport in via proton symport Acetaminophen Glucuronide, periplasmatic, no gene assigned.
- acetaminophen/ paracetamol [cytosol] → acetaminophen/ paracetamol [periplasm]. beta-glucuronidase reaction product export Acetaminophen, periplasmatic, no gene assigned.
- acetaminophen/ paracetamol [extracellular space] ⇌ acetaminophen/ paracetamol [periplasm]. acetaminophen/ paracetamol diffusion extracellular to periplasm, no gene assigned.
- Acetyl 4-Aminobenzoylglycine Glucuronide [extracellular space] ⇌ Acetyl 4-Aminobenzoylglycine Glucuronide [periplasm]. Acetyl 4-Aminobenzoylglycine Glucuronide diffusion extracellular to periplasm, no gene assigned.
- Acetyl 4-Aminobenzoylglycine Glucuronide [periplasm] + proton [periplasm] → Acetyl 4-Aminobenzoylglycine Glucuronide [cytosol] + proton [cytosol]. Glucuronate transport in via proton symport Acetyl 4-Aminobenzoylglycine Glucuronide, periplasmatic, no gene assigned.
- Acetyl 4-Aminobenzoylglycine [cytosol] → Acetyl 4-Aminobenzoylglycine [periplasm]. beta-glucuronidase reaction product export Acetyl 4-Aminobenzoylglycine, periplasmatic, no gene assigned.
- Acetyl 4-Aminobenzoylglycine [extracellular space] ⇌ Acetyl 4-Aminobenzoylglycine [periplasm]. Acetyl 4-Aminobenzoylglycine diffusion extracellular to periplasm, no gene assigned.
- Acetate [extracellular space] ⇌ Acetate [periplasm]. acetate diffusion extracellular to periplasm, no gene assigned.
- Acetate [periplasm] ⇌ Acetate [cytosol]. acetate transporter, periplasmatic, no gene assigned.
- Adenine [extracellular space] ⇌ Adenine [periplasm]. Adenine diffusion extracellular to periplasm, no gene assigned.
- Adenosine [extracellular space] ⇌ Adenosine [periplasm]. Adenosine diffusion extracellular to periplasm, no gene assigned.
- Adenosine [periplasm] + proton [periplasm] ⇌ Adenosine [cytosol] + proton [cytosol]. Adenosine Transport Cnt3, periplasmatic, no gene assigned.
- Adenosylcobalamin [extracellular space] ⇌ Adenosylcobalamin [periplasm]. Adenosylcobalamin diffusion extracellular to periplasm, no gene assigned.
- Adenosylcobalamin [periplasm] + ATP [cytosol] + Water [cytosol] → Adenosylcobalamin [cytosol] + ADP [cytosol] + proton [cytosol] + hydrogenphosphate [cytosol]. Adenosylcobalamin transport via ABC system, periplasmatic, no gene assigned.
- 2-Oxoglutarate [extracellular space] ⇌ 2-Oxoglutarate [periplasm]. 2-Oxoglutarate diffusion extracellular to periplasm, no gene assigned.
- 2-Oxoglutarate [periplasm] + proton [periplasm] ⇌ 2-Oxoglutarate [cytosol] + proton [cytosol]. 2-oxoglutarate reversible transport via symport, periplasmatic, no gene assigned.
- L-alanyl-L-aspartate [extracellular space] ⇌ L-alanyl-L-aspartate [periplasm]. L-alanyl-L-aspartate diffusion extracellular to periplasm, no gene assigned.
- L-alanyl-L-aspartate [periplasm] + ATP [cytosol] + Water [cytosol] → ADP [cytosol] + L-alanyl-L-aspartate [cytosol] + proton [cytosol] + hydrogenphosphate [cytosol]. L-alanyl-L-aspartate transport via ABC system, periplasmatic, no gene assigned.
- L-alanyl-L-glutamine [extracellular space] ⇌ L-alanyl-L-glutamine [periplasm]. L-alanyl-L-glutamine diffusion extracellular to periplasm, no gene assigned.
- L-alanyl-L-glutamine [periplasm] + ATP [cytosol] + Water [cytosol] → ADP [cytosol] + L-alanyl-L-glutamine [cytosol] + proton [cytosol] + hydrogenphosphate [cytosol]. L-alanyl-L-glutamine transport via ABC system, periplasmatic, no gene assigned.
- L-alanyl-L-glutamate [extracellular space] ⇌ L-alanyl-L-glutamate [periplasm]. L-alanyl-L-glutamate diffusion extracellular to periplasm, no gene assigned.
- L-alanyl-L-glutamate [periplasm] + ATP [cytosol] + Water [cytosol] → ADP [cytosol] + L-alanyl-L-glutamate [cytosol] + proton [cytosol] + hydrogenphosphate [cytosol]. L-alanyl-L-glutamate transport via ABC system, periplasmatic, no gene assigned.
- L-alanylglycine [extracellular space] ⇌ L-alanylglycine [periplasm]. L-alanylglycine diffusion extracellular to periplasm, no gene assigned.
- L-alanylglycine [periplasm] + ATP [cytosol] + Water [cytosol] → ADP [cytosol] + L-alanylglycine [cytosol] + proton [cytosol] + hydrogenphosphate [cytosol]. L-alanylglycine transport via ABC system, periplasmatic, no gene assigned.
- L-alanyl-L-histidine [extracellular space] ⇌ L-alanyl-L-histidine [periplasm]. L-alanyl-L-histidine diffusion extracellular to periplasm, no gene assigned.
- L-alanyl-L-histidine [periplasm] + ATP [cytosol] + Water [cytosol] → ADP [cytosol] + L-alanyl-L-histidine [cytosol] + proton [cytosol] + hydrogenphosphate [cytosol]. L-alanyl-L-histidine transport via ABC system, periplasmatic, no gene assigned.
- L-alanyl-L-leucine [extracellular space] ⇌ L-alanyl-L-leucine [periplasm]. L-alanyl-L-leucine diffusion extracellular to periplasm, no gene assigned.
- L-alanyl-L-leucine [periplasm] + ATP [cytosol] + Water [cytosol] → ADP [cytosol] + L-alanyl-L-leucine [cytosol] + proton [cytosol] + hydrogenphosphate [cytosol]. L-alanyl-L-leucine transport via ABC system, periplasmatic, no gene assigned.
- L-alanyl-L-threonine [extracellular space] ⇌ L-alanyl-L-threonine [periplasm]. L-alanyl-L-threonine diffusion extracellular to periplasm, no gene assigned.
- L-alanyl-L-threonine [periplasm] + ATP [cytosol] + Water [cytosol] → ADP [cytosol] + L-alanyl-L-threonine [cytosol] + proton [cytosol] + hydrogenphosphate [cytosol]. L-alanyl-L-threonine transport via ABC system, periplasmatic, no gene assigned.
- D-alanine [extracellular space] ⇌ D-alanine [periplasm]. D-alanine diffusion extracellular to periplasm, no gene assigned.
- D-alanine [periplasm] + proton [periplasm] ⇌ D-alanine [cytosol] + proton [cytosol]. D-Alanine Transport via Proton Symport, periplasmatic, no gene assigned.
- L-alanine [extracellular space] ⇌ L-alanine [periplasm]. L-alanine diffusion extracellular to periplasm, no gene assigned.
- L-alanine [periplasm] + proton [periplasm] ⇌ L-alanine [cytosol] + proton [cytosol]. L-Alanine Reversible Transport via Proton Symport, periplasmatic, no gene assigned.
- Allantoin [extracellular space] ⇌ Allantoin [periplasm]. Allantoin diffusion extracellular to periplasm, no gene assigned.
- Allantoin [periplasm] + proton [periplasm] ⇌ Allantoin [cytosol] + proton [cytosol]. Allatoin transport in via proton symport, periplasmatic, no gene assigned.
- 4-Hydroxyalprazolam Glucuronide [extracellular space] ⇌ 4-Hydroxyalprazolam Glucuronide [periplasm]. 4-Hydroxyalprazolam Glucuronide diffusion extracellular to periplasm, no gene assigned.
- 4-Hydroxyalprazolam Glucuronide [periplasm] + proton [periplasm] → 4-Hydroxyalprazolam Glucuronide [cytosol] + proton [cytosol]. Glucuronate transport in via proton symport 4-Hydroxyalprazolam Glucuronide, periplasmatic, no gene assigned.
- 4-Hydroxyalprazolam [cytosol] → 4-Hydroxyalprazolam [periplasm]. beta-glucuronidase reaction product export 4-Hydroxyalprazolam, periplasmatic, no gene assigned.
- 4-Hydroxyalprazolam [extracellular space] ⇌ 4-Hydroxyalprazolam [periplasm]. 4-Hydroxyalprazolam diffusion extracellular to periplasm, no gene assigned.
- Alpha-Hydroxyalprazolam Glucuronide [extracellular space] ⇌ Alpha-Hydroxyalprazolam Glucuronide [periplasm]. Alpha-Hydroxyalprazolam Glucuronide diffusion extracellular to periplasm, no gene assigned.
- Alpha-Hydroxyalprazolam Glucuronide [periplasm] + proton [periplasm] → Alpha-Hydroxyalprazolam Glucuronide [cytosol] + proton [cytosol]. Glucuronate transport in via proton symport Alpha-Hydroxyalprazolam Glucuronide, periplasmatic, no gene assigned.
- Alpha-Hydroxyalprazolam [cytosol] → Alpha-Hydroxyalprazolam [periplasm]. beta-glucuronidase reaction product export Alpha-Hydroxyalprazolam, periplasmatic, no gene assigned.
- Alpha-Hydroxyalprazolam [extracellular space] ⇌ Alpha-Hydroxyalprazolam [periplasm]. Alpha-Hydroxyalprazolam diffusion extracellular to periplasm, no gene assigned.
- Desmethylalfentanil Glucuronide (AM14 Glucuronide) [extracellular space] ⇌ Desmethylalfentanil Glucuronide (AM14 Glucuronide) [periplasm]. Desmethylalfentanil Glucuronide (AM14 Glucuronide) diffusion extracellular to periplasm, no gene assigned.

Subsystem: Transport, periplasmatic